dipicolinate biosynthesis in an organism or community that the file does not name
Subsystem of Rectum.out.p_ctg.gfa.seq.fa.len.circular.fa.122 (ParkinsonLab/ChickenGIT_modeling), a genome-scale metabolic model of an organism or community that the file does not name. It holds 3 reactions and 3 genes.

1. ATP:L-aspartate 4-phosphotransferase (rxn00337_c0), EC 2.7.2.4
   ATP + L-Aspartate <-> ADP + 4-Phospho-L-aspartate  (cytosol)
   Genes: Rectum_out_p_ctg_gfa_seq_fa_len_circular_832895_831732

2. L-Aspartate-4-semialdehyde:NADP+ oxidoreductase (phosphorylating) (rxn01643_c0), EC 1.2.1.11
   Phosphate + NADP + L-Aspartate4-semialdehyde <-> H+ + NADPH + 4-Phospho-L-aspartate  (cytosol)
   Genes: Rectum_out_p_ctg_gfa_seq_fa_len_circular_439763_438765

3. L-Aspartate-4-semialdehyde hydro-lyase (adding pyruvate and cyclizing) (rxn01644_c0), EC 4.3.3.7, 4.2.1.52
   Pyruvate + L-Aspartate4-semialdehyde -> H2O + H+ + (2S,4S)-4-Hydroxy-2,3,4,5-tetrahydrodipicolinate  (cytosol)
   Genes: Rectum_out_p_ctg_gfa_seq_fa_len_circular_434720_433863